One subsystem of 1033740.3 (emmamglass/ProbioticsAndWomensHealth), a genome-scale metabolic model of Kurthia senegalensis: 10 reactions and 11 genes.
The model file names no subsystems; reactions are grouped by the subsystem or pathway that their identifiers have in BiGG, VMH, KEGG or MetaCyc, so a group may be only a fragment of its pathway.
Gene identifiers with a prefix, such as mth:MTH_1018, appear to be sequence matches in KEGG and can belong to other species.

- 7,8-didemethyl-8-hydroxy-5-deazariboflavin + lactyl-(2)-diphospho-(5')-guanosine => 10-[(2S,3S,4R)-5-{[(1S)-1-carboxylatoethyl phosphonato]oxy}-2,3,4-trihydroxypentyl]-8-hydroxy- 2,4-dioxo-2H,3H,4H,10H-pyrimido[4,5-b]quinolin-3-ide + H+ + GMP in the cytosol. (2S)-Lactyl-2-Diphospho-5'-Guanosine:7,8-Didemethyl-8-Hydroxy-5-Deazariboflavin Lactylphosphotransferase (EC 2.7.8.28), encoded by mth:MTH_1018.
- L-Glutamate + GTP + 10-[(2S,3S,4R)-5-{[(1S)-1-carboxylatoethyl phosphonato]oxy}-2,3,4-trihydroxypentyl]-8-hydroxy- 2,4-dioxo-2H,3H,4H,10H-pyrimido[4,5-b]quinolin-3-ide => Coenzyme F420-1 + Phosphate + GDP + H+ in the cytosol. L-glutamate:coenzyme F420-0 ligase (GDP-forming) (EC 6.3.2.31), encoded by sci:B446_15770.
- Coenzyme F420-1 + L-Glutamate + GTP => Coenzyme F420 + Phosphate + GDP + H+ in the cytosol. L-glutamate:coenzyme F420-1 ligase (GDP-forming) (EC 6.3.2.34), encoded by sci:B446_15770.
- ATP + L-Glutamate + Coenzyme F420 => 5-O-({[(2S)-1-{[(1S)-1-carboxylato-4-{[(1S)-1-carboxylato-4-{[(1S)-1,3-dicarboxylatopropyl]amino}-4-oxobutyl]amino}-4-oxobutyl]amino}-1-oxopropan-2-yl]oxy}phosphinato)-1-deoxy-1-(8-hydroxy-2,4-dioxo-2H-pyrimido[4,5-b]quinolin-3-id-10(4H)-yl)-D-ribitol + ADP + Phosphate + H+ in the cytosol. L-glutamate:coenzyme gamma-F420-2 (ADP-forming) (EC 6.3.2.32), encoded by bbev:BBEV_0975 or pof:GS400_14495 or anr:Ana3638_16395.
- Methanamine + L-Glutamate <=> N-Methyl-L-glutamate + NH3 in the cytosol. Methylamine:L-glutamate N-methyltransferase (EC 2.1.1.21), encoded by gah:GAH_01669.
- Glycerone-phosphate + Glyceraldehyde3-phosphate <=> D-fructose-1,6-bisphosphate in the cytosol. Fructose-Bisphosphate Aldolase, Putative (EC 4.1.2.13), encoded by rst:ATY39_16755.
- ATP + D-fructose-6-phosphate <=> D-fructose-1,6-bisphosphate + ADP + H+ in the cytosol. Phosphofructokinase (EC 2.7.1.11), encoded by kzo:NCTC404_02843.
- H2O + D-fructose-1,6-bisphosphate <=> Phosphate + D-fructose-6-phosphate in the cytosol. Fructose-1,6-Bisphosphatase, Putative / D-Fructose-1,6-Bisphosphate 1-Phosphohydrolase, Putative / Fbpase, Putative (EC 3.1.3.11), encoded by kzo:NCTC404_00468.
- CoM-S-S-CoB + Dihydromethanophenazine <=> HTP + Methanophenazine + CoM in the cytosol. Coenzyme B:coenzyme M:methanophenazine oxidoreductase (EC 1.8.98.1), encoded by mesq:C7H62_2405.
- H4MPT + L-Serine <=> 5,10-Methylenetetrahydromethanopterin + H2O + Glycine in the cytosol. 5,10-methylenetetrahydromethanopterin:glycine hydroxymethyltransferase (EC 2.1.2.-, 2.1.2.1), encoded by rst:ATY39_16835.

Subsystem: Methane metabolism